Valine, leucine, and isoleucine metabolism in Phocaeicola coprophilus DSM 18228 = JCM 13818
Subsystem of Bacteroides coprophilus DSM 18228 (cgj-tang/MAMBO_MCMC_run), a genome-scale metabolic model of Phocaeicola coprophilus DSM 18228 = JCM 13818. It holds 22 reactions and 13 genes.
The model file names no subsystems; reactions are grouped by the subsystem or pathway that their identifiers have in BiGG, VMH, KEGG or MetaCyc, so a group may be only a fragment of its pathway.

reaction | equation | compartment | EC | gene rule | PMID
dihydroxy-acid dehydratase (2,3-dihydroxy-3-methylbutanoate) | (R)-2,3-Dihydroxy-3-methylbutanoate -> 3-methyl-2-oxobutanoate + H2O | cytosol | 4.2.1.9 | 547042.5.peg.932 [g187] | -
3-methyl-2-oxobutanoate synthase | 3-Carboxy-3-hydroxy-4-methylpentanoate + CoA + H+ <-> 3-methyl-2-oxobutanoate + Acetyl-CoA + H2O | cytosol | 2.3.3.13, 4.1.3.12 | 547042.5.peg.2863 [g9] | -
valine transaminase | 2-Oxoglutarate + L-valine <-> 3-methyl-2-oxobutanoate + L-glutamate(1-) | cytosol | 2.6.1.42 | 547042.5.peg.1883 [g322] | -
isoleucine transaminase | 2-Oxoglutarate + L-isoleucine <-> 3-methyl-2-oxopentanoate + L-glutamate(1-) | cytosol | 2.6.1.42 | 547042.5.peg.1883 [g322] | -
leucine transaminase | 2-Oxoglutarate + L-leucine <-> 4-methyl-2-oxopentanoate + L-glutamate(1-) | cytosol | 2.6.1.6 | 547042.5.peg.1883 [g322] | -
citramalate synthase | Acetyl-CoA + H2O + pyruvate -> (R)-2-Methylmalate + CoA + H+ | cytosol | - | 547042.5.peg.2866 [g153] | -
3-isopropylmalate dehydrogenase (EC 1.1.1.85) | 3-Carboxy-2-hydroxy-4-methylpentanoate + NAD+ <-> 3-Carboxy-4-methyl-2-oxopentanoate + H+ + NADH | cytosol | 1.1.1.85 | 547042.5.peg.2867 [g324] | -
2-Oxo-4-methyl-3-carboxypentanoate decarboxylation | 3-Carboxy-4-methyl-2-oxopentanoate + H+ -> 4-methyl-2-oxopentanoate + CO2 | cytosol | 1.1.1.85 | - | -
3-isopropylmalate dehydratase | 3-Carboxy-2-hydroxy-4-methylpentanoate <-> 2-Isopropylmaleate + H2O | cytosol | 4.2.1.33 | 547042.5.peg.2864 [g325] and 547042.5.peg.2865 [g326] | -
2-isopropylmalate hydratase | 2-Isopropylmaleate + H2O <-> 3-Carboxy-3-hydroxy-4-methylpentanoate | cytosol | 4.2.1.33 | 0000000.0.peg.2864 [g327] and 0000000.0.peg.2865 [g328] | -
ketol-acid reductoisomerase (2,3-dihydroxy-3-methylbutanoate) | (R)-2,3-Dihydroxy-3-methylbutanoate + NADP+ <-> (S)-2-Acetolactate + H+ + NADPH | cytosol | 1.1.1.86 | 547042.5.peg.928 [g329] | -
(S)-2-Acetolactate isomerase | (S)-2-Acetolactate <-> 2-Oxo-3-hydroxyisovalerate | cytosol | 5.4.99.3, 1.1.1.86 | 0000000.0.peg.928 [g1] | -
ketol-acid reductoisomerase (2,3-dihydroxy-3-methylbutanoate) | (R)-2,3-Dihydroxy-3-methylbutanoate + NADP+ <-> 2-Oxo-3-hydroxyisovalerate + H+ + NADPH | cytosol | 1.1.1.86 | 547042.5.peg.928 [g329] | -
Leucine oxidation by gut bacteria | 2 H2O + 3 L-leucine -> CO2 + 2 Isocaproate + Isovalerate, 3-Methylbutanoate + 3 Ammonium | cytosol | - | - | -
L-threonine deaminase | L-threonine -> 2-Oxobutanoate + Ammonium | cytosol | 4.3.1.19 | - | -
(S)-2-Aceto-2-hydroxybutanoate pyruvate-lyase (carboxylating) | 2-Oxobutanoate + Hydroxy ethyl Thiamin diphosphate <-> (S)-2-Aceto-2-hydroxybutanoate + Thiamine diphosphate | cytosol | 2.2.1.6 | 547042.5.peg.930 [g27] and 547042.5.peg.931 [g28] | -
(S)-2-Aceto-2-hydroxybutanoate isomerase | (S)-2-Aceto-2-hydroxybutanoate <-> (R)-3-Hydroxy-3-methyl-2-oxopentanoate | cytosol | 1.1.1.86, 5.4.99.3 | 0000000.0.peg.928 [g1] | -
(R)-2,3-Dihydroxy-3-methylpentanoate:NADP+ oxidoreductase | (R)-2,3-Dihydroxy-3-methylpentanoate + NADP+ <-> (R)-3-Hydroxy-3-methyl-2-oxopentanoate + H+ + NADPH | cytosol | 1.1.1.86 | 0000000.0.peg.928 [g1] | -
ketol-acid reductoisomerase (2-Acetolactate) | (S)-2-Aceto-2-hydroxybutanoate + H+ + NADPH <-> (R)-2,3-Dihydroxy-3-methylpentanoate + NADP+ | cytosol | 1.1.1.86 | 547042.5.peg.928 [g329] | -
Dihydroxy-acid dehydratase (2,3-dihydroxy-3-methylpentanoate) | (R)-2,3-Dihydroxy-3-methylpentanoate -> 3-methyl-2-oxopentanoate + H2O | cytosol | 4.2.1.9 | 547042.5.peg.932 [g187] | -
Lipoamide synthase | S-Acetyldihydrolipoamide + Thiamine diphosphate -> Hydroxy ethyl Thiamin diphosphate + lipoamide | cytosol | 1.2.4.1 | - | -
Valine oxidation by gut bacteria | 4 H2O + 5 L-valine -> CO2 + H+ + 6 Isobutyrate, 2-Methylpropanoate + 5 Ammonium | cytosol | - | - | -

Genes: 0000000.0.peg.928, 547042.5.peg.2863, 547042.5.peg.930, 547042.5.peg.931, 547042.5.peg.2866, 547042.5.peg.932, 547042.5.peg.1883, 547042.5.peg.2867, 547042.5.peg.2864, 547042.5.peg.2865, 0000000.0.peg.2864, 0000000.0.peg.2865, 547042.5.peg.928